A KEGG organism pathway
Organism: Enterobacter sp. YSU (Prokaryotes > Bacteria > Enterobacteria > Enterobacter)
Projected from a reference pathway through KEGG orthologs, so not all of it need apply to this organism.
Only part of this genome's gene assignments is listed here.

## Genes
* ppiA (H2Z33_10120): peptidyl-prolyl cis-trans isomerase A (cyclophilin A) [K03767; EC 5.2.1.8]

The pathway described above: Viral life cycle - HIV-1 - Enterobacter sp. YSU
KEGG pathway enty03250
Class: Genetic Information Processing > Information processing in viruses
